Carbon fixation in photosynthetic organisms in Methanoplanus petrolearius (strain DSM 11571 / OCM 486 / SEBR 4847)
Subsystem of Path2Models BMID000000141694, a genome-scale metabolic model of Methanoplanus petrolearius (strain DSM 11571 / OCM 486 / SEBR 4847). It holds 20 reactions and 33 genes.
The model assigns no subsystems; reactions are grouped by the KEGG pathway of their KEGG reaction, so a group may be only a fragment of its pathway. Arrows are two-way because the pipeline did not curate directions.

reaction | equation | compartment | EC | gene rule | PMID
MNXR2184_i: D-fructose-1,6-bisphosphate D-glyceraldehyde-3-phosphate-lyase (glycerone-phosphate-forming) | D-fructofuranose 1,6-bisphosphate(4-) ⇌ D-glyceraldehyde 3-phosphate + glycerone phosphate | intracellular | 4.1.2.13 | MPET_RS06790 [Mpet_1339] or MPET_RS13655 [Mpet_2705] or MPET_RS13660 [Mpet_2706] or MetaCyc_GHOF_2763_MONOMER or MetaCyc_GHOF_2764_MONOMER | -
MNXR5115_i: D-glyceraldehyde-3-phosphate aldose-ketose-isomerase | glycerone phosphate ⇌ D-glyceraldehyde 3-phosphate | intracellular | 5.3.1.1 | tpiA [Mpet_2088] or MetaCyc_GHOF_2132_MONOMER | -
MNXR2549_i: D-glyceraldehyde-3-phosphate:NAD+ oxidoreductase (phosphorylating) | H(+) + NADH(2-) + 3-phosphonato-D-glyceroyl phosphate(4-) ⇌ D-glyceraldehyde 3-phosphate + NAD(+) + phosphate | intracellular | 1.2.1.12, 1.2.1.13, 1.2.1.59 | MPET_RS14025 [Mpet_2779] | -
MNXR2550_i: D-glyceraldehyde-3-phosphate:NADP+ oxidoreductase (phosphorylating) | H(+) + 3-phosphonato-D-glyceroyl phosphate(4-) + NADPH ⇌ NADP(+) + D-glyceraldehyde 3-phosphate + phosphate | intracellular | 1.2.1.13, 1.2.1.59 | MPET_RS14025 [Mpet_2779] or MetaCyc_GHOF_2837_MONOMER | -
MNXR56324_i: Sedoheptulose-7-phosphate:D-glyceraldehyde-3-phosphate glycolaldehyde transferase | sedoheptulose 7-phosphate(2-) + D-glyceraldehyde 3-phosphate ⇌ D-xylulose 5-phosphate(2-) + D-ribose 5-phosphate | intracellular | 2.2.1.1 | MPET_RS07015 [Mpet_1382] or MPET_RS07020 [Mpet_1383] or MPET_RS07035 [Mpet_1386] or MPET_RS07040 [Mpet_1387] | -
MNXR55894_i: D-ribose-5-phosphate aldose-ketose-isomerase | D-ribulose 5-phosphate(2-) ⇌ D-ribose 5-phosphate | intracellular | 5.3.1.20, 5.3.1.6 | rpiA [Mpet_0768] or MetaCyc_GHOF_785_MONOMER | -
MNXR35646_i: D-Fructose 6-phosphate:D-glyceraldehyde-3-phosphate glycolaldehyde transferase | D-xylulose 5-phosphate(2-) + D-erythrose 4-phosphate(2-) ⇌ D-glyceraldehyde 3-phosphate + beta-D-fructofuranose 6-phosphate(2-) | intracellular | 2.2.1.1 | MPET_RS07015 [Mpet_1382] or MPET_RS07020 [Mpet_1383] or MPET_RS07035 [Mpet_1386] or MPET_RS07040 [Mpet_1387] | -
MNXR39683_i: D-Fructose-1,6-bisphosphate 1-phosphohydrolase | H2O + D-fructofuranose 1,6-bisphosphate(4-) ⇌ beta-D-fructofuranose 6-phosphate(2-) + phosphate | intracellular | 3.1.3.11 | MPET_RS08540 [Mpet_1687] or MetaCyc_GHOF_1721_MONOMER | -
MNXR3468_i: (S)-malate:NADP+ oxidoreductase | H(+) + oxaloacetate + NADPH ⇌ NADP(+) + (S)-malate | intracellular | 1.1.1.299, 1.1.1.82 | MPET_RS00830 [Mpet_0162] or MPET_RS09740 [Mpet_1928] or MetaCyc_GHOF_166_MONOMER or MetaCyc_GHOF_1968_MONOMER | -
MNXR3464_i: (S)-malate:NAD+ oxidoreductase | H(+) + NADH(2-) + oxaloacetate ⇌ NAD(+) + (S)-malate | intracellular | 1.1.1.299, 1.1.1.37, 1.1.1.38 | MPET_RS00830 [Mpet_0162] or MPET_RS09740 [Mpet_1928] | -
MNXR3470_i: (S)-malate:NAD+ oxidoreductase (decarboxylating) | NAD(+) + (S)-malate ⇌ NADH(2-) + CO(2) + pyruvate | intracellular | 1.1.1.38, 1.1.1.39, 1.1.1.40, 4.1.1.3 | maeA [Mpet_1092] or MPET_RS06770 [Mpet_1335] or MetaCyc_GHOF_166_MONOMER or MetaCyc_GHOF_1968_MONOMER | -
MNXR4381_i: phosphate:oxaloacetate carboxy-lyase (adding phosphate;phosphoenolpyruvate-forming) | H(+) + oxaloacetate + phosphate ⇌ CO(2) + H2O + phosphoenolpyruvate | intracellular | 4.1.1.31 | ppcA [Mpet_0728] | -
MNXR4589_i: 3-phospho-D-glycerate carboxy-lyase (dimerizing; D-ribulose-1,5-bisphosphate-forming) | 2 H(+) + 2 3-phospho-D-glycerate ⇌ D-ribulose 1,5-bisphosphate(4-) + CO(2) + H2O | intracellular | 4.1.1.39 | MPET_RS09615 [Mpet_1902] or MetaCyc_GHOF_1942_MONOMER | -
MNXR4383_i: ATP:oxaloacetate carboxy-lyase (transphosphorylating;phosphoenolpyruvate-forming) | CO(2) + ADP + phosphoenolpyruvate ⇌ ATP + oxaloacetate | intracellular | 4.1.1.49 | ppcA [Mpet_0728] | -
MNXR32641_i: L-Aspartate:2-oxoglutarate aminotransferase | oxaloacetate + L-glutamate ⇌ 2-oxoglutarate + L-aspartate(1-) | intracellular | 2.6.1.1 | MPET_RS01600 [Mpet_0318] or MPET_RS06735 [Mpet_1328] or MetaCyc_GHOF_323_MONOMER | -
MNXR32635_i: L-Alanine:2-oxoglutarate aminotransferase | pyruvate + L-glutamate ⇌ 2-oxoglutarate + L-alanine zwitterion | intracellular | 2.6.1.2 | MPET_RS01600 [Mpet_0318] or MPET_RS06735 [Mpet_1328] | -
MNXR3471_i: (S)-Malate:NADP+ oxidoreductase(oxaloacetate-decarboxylating) | CO(2) + pyruvate + NADPH ⇌ NADP(+) + (S)-malate | intracellular | 1.1.1.38, 1.1.1.39, 1.1.1.40, 4.1.1.3 | MetaCyc_GHOF_166_MONOMER or MetaCyc_GHOF_1968_MONOMER | -
MNXR8268_i: ATP:D-ribulose-5-phosphate 1-phosphotransferase | H(+) + D-ribulose 1,5-bisphosphate(4-) + ADP ⇌ D-ribulose 5-phosphate(2-) + ATP | intracellular | 2.7.1.19 | MPET_RS03270 [Mpet_0646] or MetaCyc_GHOF_657_MONOMER | -
MNXR2186_i: Sedoheptulose 1,7-bisphosphate D-glyceraldehyde-3-phosphate-lyase | D-erythrose 4-phosphate(2-) + glycerone phosphate ⇌ sedoheptulose 1,7-bisphosphate(4-) | intracellular | 4.1.2.-, 4.1.2.13 | MPET_RS06790 [Mpet_1339] or MPET_RS13655 [Mpet_2705] or MPET_RS13660 [Mpet_2706] | -
MNXR4189_i: ATP:3-phospho-D-glycerate 1-phosphotransferase | 3-phosphonato-D-glyceroyl phosphate(4-) + ADP ⇌ 3-phospho-D-glycerate + ATP | intracellular | 2.7.2.3 | MPET_RS01405 [Mpet_0278] or MetaCyc_GHOF_283_MONOMER | -

Genes: MPET_RS06790, MPET_RS13655, MPET_RS13660, MetaCyc_GHOF_2763_MONOMER, MetaCyc_GHOF_2764_MONOMER, tpiA, MetaCyc_GHOF_2132_MONOMER, MPET_RS08540, MetaCyc_GHOF_1721_MONOMER, MPET_RS01405, MetaCyc_GHOF_283_MONOMER, MPET_RS14025, MetaCyc_GHOF_2837_MONOMER, MPET_RS00830, MPET_RS09740, MPET_RS07015, MPET_RS07020, MPET_RS07035, MPET_RS07040, rpiA, MetaCyc_GHOF_785_MONOMER, MPET_RS01600, MPET_RS06735, MetaCyc_GHOF_323_MONOMER, ppcA, maeA, MPET_RS06770, MetaCyc_GHOF_166_MONOMER, MetaCyc_GHOF_1968_MONOMER, MPET_RS09615, MetaCyc_GHOF_1942_MONOMER, MPET_RS03270, MetaCyc_GHOF_657_MONOMER